Energy metabolism in Prevotella corporis DSM 18810 = JCM 8529
Subsystem of Prevotella_corporis_DSM_18810 (opencobra/cobratoolbox), a genome-scale metabolic model of Prevotella corporis DSM 18810 = JCM 8529. It holds 5 reactions and 21 genes.

1. ATP synthase (four protons for one ATP)
   4 H+ [extracellular space] + ADP [cytosol] + phosphate [cytosol] -> H2O [cytosol] + 3 H+ [cytosol] + ATP [cytosol]
   Genes: g.207237.CDS.1992 and g.207237.CDS.1741 and g.207237.CDS.1031 and g.207237.CDS.1598 and g.207237.CDS.1572 and g.207237.CDS.1124 and g.207237.CDS.1864 and g.207237.CDS.1904 and unknown gene

2. cytochrome oxidase bd (ubiquinol-8: 2 protons)
   2 H+ [cytosol] + 0.5 O2 [cytosol] + Ubiquinol-8 [cytosol] -> H2O [cytosol] + 2 H+ [extracellular space] + Ubiquinone-8 [cytosol]
   Genes: (g.207237.CDS.514 and g.207237.CDS.452) or unknown genes and g.207237.CDS.299 and unknown gene)

3. cytochrome oxidase bd (menaquinol-8: 2 protons)
   2 H+ [cytosol] + 0.5 O2 [cytosol] + Menaquinol 8 [cytosol] -> H2O [cytosol] + 2 H+ [extracellular space] + Menaquinone 8 [cytosol]
   Genes: g.207237.CDS.514 or g.207237.CDS.452 or g.207237.CDS.299

4. hydrogenase (ubiquinone-8: 2 protons)
   2 H+ [cytosol] + Ubiquinone-8 [cytosol] + Hydrogen [cytosol] -> 2 H+ [extracellular space] + Ubiquinol-8 [cytosol]
   Genes: unknown genes and g.207237.CDS.514 and unknown genes

5. NADH dehydrogenase (ubiquinone-8 & 3.5 protons), EC 1.6.5.3
   4.5 H+ [cytosol] + NADH [cytosol] + Ubiquinone-8 [cytosol] -> 3.5 H+ [extracellular space] + NAD+ [cytosol] + Ubiquinol-8 [cytosol]
   Genes: g.207237.CDS.1336 and g.207237.CDS.1231 and g.207237.CDS.1401 and g.207237.CDS.1994 and g.207237.CDS.1940 and g.207237.CDS.1139 and unknown gene and g.207237.CDS.1742 and unknown genes and g.207237.CDS.1563 and g.207237.CDS.1069 and g.207237.CDS.1705 and g.207237.CDS.1563